Propanoate metabolism in an organism or community that the file does not name
Subsystem of F. saccharivorans H1 (complicatedZ/CGP), a genome-scale metabolic model of an organism or community that the file does not name. It holds 7 reactions and 13 genes.
The model file names no subsystems; reactions are grouped by the subsystem or pathway that their identifiers have in BiGG, VMH, KEGG or MetaCyc, so a group may be only a fragment of its pathway.

1. (S)-methylmalonyl-CoA carboxy-lyase (propanoyl-CoA-forming) (rxn00672_c0), EC 4.1.1.41, 4.1.1.94, 7.2.4.3
   H+ + D-methylmalonyl-CoA → CO2 + Propionyl-CoA  (cytosol)
   Genes: NOIBFMEG_00402 or NOIBFMEG_00406 or NOIBFMEG_00403

2. propanoyl-CoA:formate C-propanoyltransferase (rxn04794_c0), EC 2.3.1.-, 2.3.1.54
   CoA + 2-Oxobutyrate ⇌ Formate + Propionyl-CoA  (cytosol)
   Genes: NOIBFMEG_01207

3. propanoyl-CoA:phosphate propanoyltransferase (rxn00670_c0), EC 2.3.1.-, 2.3.1.222, 2.3.1.8
   Phosphate + Propionyl-CoA ⇌ CoA + Propionyl phosphate  (cytosol)
   Genes: NOIBFMEG_02155

4. glycerone-phosphate phosphate-lyase (methylglyoxal-forming) (rxn00748_c0), EC 4.2.3.3
   Glycerone-phosphate → Phosphate + 2-Oxopropanal  (cytosol)
   Genes: NOIBFMEG_00379 or NOIBFMEG_01249

5. aldose reductase (methylglyoxal) (rxn01832_c0), EC 1.1.1.-
   NADPH + H+ + 2-Oxopropanal ⇌ NADP + Acetol  (cytosol)
   Genes: NOIBFMEG_01789 or NOIBFMEG_00728

6. Propane-1,3-diol:NAD+ 1-oxidoreductase (rxn01710_c0), EC 1.1.1.1, 1.1.1.202
   NADH + H+ + Propanal ⇌ NAD + Optal  (cytosol)
   Genes: NOIBFMEG_01188 or NOIBFMEG_00905 or NOIBFMEG_01615

7. Propane-1,2-diol:NAD+ oxidoreductase (rxn01615_c0), EC 1.1.1.77
   NAD + 1,2-Propanediol ⇌ NADH + H+ + L-Lactaldehyde  (cytosol)
   Genes: NOIBFMEG_02860